Murein Recycling in an organism or community that the file does not name
Subsystem of GCF_022132425.1 (pascalaldo/bigg_models_data), a genome-scale metabolic model of an organism or community that the file does not name. It holds 16 reactions and 11 genes.
The model file names no subsystems; reactions are grouped by the subsystem or pathway that their identifiers have in BiGG, VMH, KEGG or MetaCyc, so a group may be only a fragment of its pathway.

reaction | equation | compartment | EC | gene rule | PMID
ACGAMK: N-acetylglucosamine kinase | N-Acetyl-D-glucosamine + ATP → N-Acetyl-D-glucosamine 6-phosphate + ADP + H+ | cytosol | 2.7.1.59 | CLOINNGCF_022132425_01720 | -
ALAALAD: D-alanine-D-alanine dipeptidase | D-Alanyl-D-alanine + H2O → 2 D-Alanine | cytosol | 3.4.13.22 | CLOINNGCF_022132425_10775 | -
LALGP: L-alanyl-gamma-L-glutamate peptidase | L-alanine-L-glutamate + H2O → L-Alanine + L-Glutamate | cytosol | 3.4.13.18 | CLOINNGCF_022132425_10760 | -
MDDEP3pp: Murein D,D-endopeptidase (murein5px4p) (periplasm) | H2O + Two disacharide linked murein units, pentapeptide crosslinked tetrapeptide (A2pm->D-ala) (middle of chain) → Two linked disacharide pentapeptide and tetrapeptide murein units (uncrosslinked, middle of chain) | periplasm | - | CLOINNGCF_022132425_09685 or CLOINNGCF_022132425_18335 | -
MDDEP4pp: Murein D,D-endopeptidase (murein4px4px4p) (periplasm) | H2O + Three disacharide linked murein units (tetrapeptide crosslinked tetrapeptide (A2pm->D-ala) & tetrapeptide corsslinked tetrapeptide (A2pm->D-ala)) (middle of chain) → Three disacharide linked murein units (tetrapeptide crosslinked tetrapeptide (A2pm->D-ala), one uncrosslinked tetrapaptide) (middle of chain) | periplasm | - | CLOINNGCF_022132425_09685 or CLOINNGCF_022132425_18335 | -
MLTGY4pp: Murein lytic transglycosylase (murein4px4p4p) (periplasm) | Three disacharide linked murein units (tetrapeptide crosslinked tetrapeptide (A2pm->D-ala), one uncrosslinked tetrapaptide) (middle of chain) → N-Acetyl-D-glucosamine(anhydrous)N-Acetylmuramyl-tetrapeptide + Two disacharide linked murein units, tetrapeptide corsslinked tetrapeptide (A2pm->D-ala) (middle of chain) | periplasm | - | - | -
AGM4PApp: N-Acetyl-D-glucosamine(anhydrous)N-Acetylmuramyl-tetrapeptide amidase (periplasm) | N-Acetyl-D-glucosamine(anhydrous)N-Acetylmuramyl-tetrapeptide + H2O → L-alanine-D-glutamate-meso-2,6-diaminoheptanedioate-D-alanine + N-Acetyl-D-glucosamine(anhydrous)N-Acetylmuramic acid | periplasm | - | CLOINNGCF_022132425_16705 | -
4PEPTabcpp: Tetrapeptide (LalaDgluMdapDala) transport via ABC system (periplasm) | L-alanine-D-glutamate-meso-2,6-diaminoheptanedioate-D-alanine [periplasm] + ATP [cytosol] + H2O [cytosol] → L-alanine-D-glutamate-meso-2,6-diaminoheptanedioate-D-alanine [cytosol] + ADP [cytosol] + H+ [cytosol] + Phosphate [cytosol] | several | - | CLOINNGCF_022132425_01545 or (CLOINNGCF_022132425_06275 and CLOINNGCF_022132425_06280 and CLOINNGCF_022132425_06290) or (CLOINNGCF_022132425_06275 and CLOINNGCF_022132425_06280 and CLOINNGCF_022132425_06290 and CLOINNGCF_022132425_13780) | -
4PCP: Tetrapeptide L,D-carboxypeptidase | L-alanine-D-glutamate-meso-2,6-diaminoheptanedioate-D-alanine + H2O → L-alanine-D-glutamate-meso-2,6-diaminoheptanedioate + D-Alanine | cytosol | - | - | -
UM3PL: UDP-N-acetylmuramate:L-alanyl-gamma-D-glutamyl-meso-diaminopimelate ligase | L-alanine-D-glutamate-meso-2,6-diaminoheptanedioate + ATP + UDP-N-acetylmuramate → ADP + H+ + Phosphate + UDP-N-acetylmuramoyl-L-alanyl-D-gamma-glutamyl-meso-2,6-diaminopimelate | cytosol | - | - | -
MDDEP1pp: Murein D,D-endopeptidase (murein4px4p) (periplasm) | H2O + Two disacharide linked murein units, tetrapeptide corsslinked tetrapeptide (A2pm->D-ala) (middle of chain) → Two linked disacharide tetrapeptide murein units (uncrosslinked, middle of chain) | periplasm | - | CLOINNGCF_022132425_09685 or CLOINNGCF_022132425_18335 | -
MLTGY1pp: Murein lytic transglycosylase (murein4p4p) (periplasm) | Two linked disacharide tetrapeptide murein units (uncrosslinked, middle of chain) → 2 N-Acetyl-D-glucosamine(anhydrous)N-Acetylmuramyl-tetrapeptide | periplasm | - | - | -
MLDEP2pp: Murein L,D-endopeptidase (murein5px3p) (periplasm) | H2O + Two disacharide linked murein units, pentapeptide corsslinked tripeptide (A2pm->A2pm) (middle of chain) → Two linked disacharide pentapeptide and tripeptide murein units (uncrosslinked, middle of chain) | periplasm | - | - | -
MLTGY2pp: Murein lytic transglycosylase (murein4p3p) (periplasm) | Two linked disacharide tetrapeptide and tripeptide murein units (uncrosslinked, middle of chain) → N-Acetyl-D-glucosamine(anhydrous)N-Acetylmuramyl-tripeptide + N-Acetyl-D-glucosamine(anhydrous)N-Acetylmuramyl-tetrapeptide | periplasm | - | - | -
AGM3PApp: N-Acetyl-D-glucosamine(anhydrous)N-Acetylmuramyl-tripeptide amidase (periplasm) | N-Acetyl-D-glucosamine(anhydrous)N-Acetylmuramyl-tripeptide + H2O → L-alanine-D-glutamate-meso-2,6-diaminoheptanedioate + N-Acetyl-D-glucosamine(anhydrous)N-Acetylmuramic acid | periplasm | - | CLOINNGCF_022132425_16705 | -
3PEPTabcpp: Tripeptide (LalaDgluMdap) transport via ABC system (periplasm) | L-alanine-D-glutamate-meso-2,6-diaminoheptanedioate [periplasm] + ATP [cytosol] + H2O [cytosol] → L-alanine-D-glutamate-meso-2,6-diaminoheptanedioate [cytosol] + ADP [cytosol] + H+ [cytosol] + Phosphate [cytosol] | several | - | CLOINNGCF_022132425_01545 or (CLOINNGCF_022132425_06275 and CLOINNGCF_022132425_06280 and CLOINNGCF_022132425_06290) or (CLOINNGCF_022132425_06275 and CLOINNGCF_022132425_06280 and CLOINNGCF_022132425_06290 and CLOINNGCF_022132425_13780) | -

Genes: CLOINNGCF_022132425_01545, CLOINNGCF_022132425_06275, CLOINNGCF_022132425_06280, CLOINNGCF_022132425_06290, CLOINNGCF_022132425_13780, CLOINNGCF_022132425_01720, CLOINNGCF_022132425_16705, CLOINNGCF_022132425_10775, CLOINNGCF_022132425_10760, CLOINNGCF_022132425_09685, CLOINNGCF_022132425_18335